AGORA2 Streptococcus mutans N3209: Histidine metabolism
Organism: Streptococcus mutans N3209
15 reactions and 17 genes.

1. ATP phosphoribosyltransferase (ATPPRT), EC 2.4.2.17
   ATP + 5-Phospho-alpha-D-ribose 1-diphosphate => Diphosphate + 1-(5-Phosphoribosyl)-ATP  (cytosol)
   Genes: 857125.3.342_1.peg or 857125.3.343_2.peg
   MetaNetX MNXR68424

2. phosphoribosyl-ATP pyrophosphatase (PRATPP), EC 3.6.1.31
   H2O + 1-(5-Phosphoribosyl)-ATP => H+ + Diphosphate + 1-(5-Phosphoribosyl)-AMP  (cytosol)
   Genes: 857125.3.333_4.peg
   MetaNetX MNXR4426

3. phosphoribosyl-AMP cyclohydrolase (PRAMPC), EC 3.5.4.19
   H2O + 1-(5-Phosphoribosyl)-AMP => 1-(5-Phosphoribosyl)-5-[(5-phosphoribosylamino)methylideneamino]imidazole-4-carboxamide  (cytosol)
   Genes: 857125.3.334_5.peg
   MetaNetX MNXR4424

4. 1-(5-phosphoribosyl)-5-[(5-phosphoribosylamino)methylideneamino)imidazole-4-carboxamide isomerase (PRMICI), EC 5.3.1.16
   1-(5-Phosphoribosyl)-5-[(5-phosphoribosylamino)methylideneamino]imidazole-4-carboxamide <=> 5-[(5-phospho-1-deoxyribulos-1-ylamino)methylideneamino]-1-(5-phosphoribosyl)imidazole-4-carboxamide  (cytosol)
   Genes: 857125.3.336_6.peg
   MetaNetX MNXR4439

5. Imidazole-glycerol-3-phosphate synthase (IG3PS), EC 2.4.2.-
   L-glutamine + 5-[(5-phospho-1-deoxyribulos-1-ylamino)methylideneamino]-1-(5-phosphoribosyl)imidazole-4-carboxamide => 5-Amino-1-(5-Phospho-D-ribosyl)imidazole-4-carboxamide + D-erythro-1-(Imidazol-4-yl)glycerol 3-phosphate + L-glutamate + H+  (cytosol)
   Genes: 857125.3.337_7.peg
   MetaNetX MNXR31741

6. imidazoleglycerol-phosphate dehydratase (IGPDH), EC 4.2.1.19
   D-erythro-1-(Imidazol-4-yl)glycerol 3-phosphate => H2O + 3-(Imidazol-4-yl)-2-oxopropyl phosphate  (cytosol)
   Genes: 857125.3.339_8.peg
   MetaNetX MNXR3090

7. Histidinol-phosphate aminotransferase (EC 2.6.1.9) (HSTPTr)
   2-Oxoglutarate + L-Histidinol phosphate <=> L-glutamate + 3-(Imidazol-4-yl)-2-oxopropyl phosphate  (cytosol)
   Genes: 857125.3.344_9.peg
   MetaNetX MNXR31722

8. formimidoylglutamase (FGLU), EC 3.5.3.8
   N-Formimidoyl-L-glutamate + H2O + H+ => Formamide + L-glutamate  (cytosol)
   Genes: SMU75_RS07365
   MetaNetX MNXR33152

9. histidinol-phosphatase (HISTP), EC 3.1.3.15
   H2O + L-Histidinol phosphate => L-Histidinol + phosphate  (cytosol)
   Genes: 857125.3.146_11.peg
   MetaNetX MNXR2969

10. histidinol dehydrogenase (HISTD), EC 1.1.1.23
   H2O + L-Histidinol + 2 NAD+ => 3 H+ + L-histidine + 2 NADH  (cytosol)
   Genes: 857125.3.341_15.peg
   MetaNetX MNXR2968

11. Histidine Decarboxylase (HISDC), EC 4.1.1.22, 4.1.1.28
   H+ + L-histidine => CO2 + Histamine  (cytosol)
   Genes: WP_002351185.1 or SMU75_RS03530
   Rhea 20843; KEGG R01167; MetaNetX MNXR100581

12. L-histidinol:NAD+ oxidoreductase (HISTDOX)
   L-Histidinol + NAD+ <=> H+ + L-Histidinal + NADH  (cytosol)
   Genes: (SMU75_RS07670 or WP_002265597.1) or (SMU75_RS07670 or WP_002265597.1)
   MetaNetX MNXR58251

13. L-histidinal:NAD+ oxidoreductase (HISTLOX)
   H2O + L-Histidinal + NAD+ => 2 H+ + L-histidine + NADH  (cytosol)
   Genes: (WP_002265597.1 or SMU75_RS07670) or (WP_002265597.1 or SMU75_RS07670)
   MetaNetX MNXR59227

14. iad[c] amidohydrolase (INHINDH), EC 3.5.1.4
   H2O + Indole-3-acetamide => indole-3-acetate + Ammonium  (cytosol)
   Genes: SMU75_RS02825
   MetaNetX MNXR81679

15. N-Formyl-L-aspartate amidohydrolase (NFASPAH)
   H2O + N-Formyl-L-aspartate <=> L-aspartate + Formate  (cytosol)
   Genes: SMU75_RS01440

Genes: 857125.3.342_1.peg, 857125.3.343_2.peg, SMU75_RS07365, WP_002351185.1, SMU75_RS03530, 857125.3.341_15.peg, SMU75_RS07670, WP_002265597.1, 857125.3.146_11.peg, 857125.3.344_9.peg, 857125.3.337_7.peg, 857125.3.339_8.peg, SMU75_RS02825, SMU75_RS01440, 857125.3.334_5.peg, 857125.3.333_4.peg, 857125.3.336_6.peg